Pathway: Aminoacyl-tRNA biosynthesis - Anabaena sp. 90
KEGG pathway anb00970
Organism: Anabaena sp. 90 (Prokaryotes > Bacteria > Cyanobacteriota > Anabaena)
Derived from the reference map by orthology, which does not show that the pathway is active here.
Only part of this genome's gene assignments is listed here.
Class: Genetic Information Processing > Translation

## Reactions
L-Tyrosine => L-Tyrosyl-tRNA(Tyr). ATP + L-Tyrosine + tRNA(Tyr) <=> AMP + Diphosphate + L-Tyrosyl-tRNA(Tyr) (R02918, EC 6.1.1.1). Catalysed by tyrosyl-tRNA synthetase: tyrS (ANA_C20224).
L-Alanine => L-Alanyl-tRNA. ATP + L-Alanine + tRNA(Ala) <=> AMP + Diphosphate + L-Alanyl-tRNA (R03038, EC 6.1.1.7). Catalysed by alanyl-tRNA synthetase: alaS (ANA_C12334), alaS (ANA_C12751).
L-Arginine => L-Arginyl-tRNA(Arg). ATP + L-Arginine + tRNA(Arg) <=> AMP + Diphosphate + L-Arginyl-tRNA(Arg) (R03646, EC 6.1.1.19). Catalysed by arginyl-tRNA synthetase: argS (ANA_C11811).
L-Asparagine => L-Asparaginyl-tRNA(Asn). ATP + L-Asparagine + tRNA(Asn) <=> AMP + Diphosphate + L-Asparaginyl-tRNA(Asn) (R03648, EC 6.1.1.22). Catalysed by asparaginyl-tRNA synthetase: asnS (ANA_C20025).
L-Asparaginyl-tRNA(Asn) => L-Aspartyl-tRNA(Asn). L-Asparaginyl-tRNA(Asn) + L-Glutamate + Orthophosphate + ADP <=> L-Aspartyl-tRNA(Asn) + L-Glutamine + ATP + H2O (R04212, EC 6.3.5.6). Catalysed by aspartyl-tRNA(Asn)/glutamyl-tRNA(Gln) amidotransferase subunit A: gatA (ANA_C10501); aspartyl-tRNA(Asn)/glutamyl-tRNA(Gln) amidotransferase subunit B: gatB (ANA_C12096); aspartyl-tRNA(Asn)/glutamyl-tRNA(Gln) amidotransferase subunit C: gatC (ANA_C20412).
L-Cysteine => L-Cysteinyl-tRNA(Cys). ATP + L-Cysteine + tRNA(Cys) <=> AMP + Diphosphate + L-Cysteinyl-tRNA(Cys) (R03650, EC 6.1.1.16). Catalysed by cysteinyl-tRNA synthetase: cysS (ANA_C12076).
Glutaminyl-tRNA => L-Glutamyl-tRNA(Gln). Glutaminyl-tRNA + L-Glutamate + Orthophosphate + ADP <=> L-Glutamyl-tRNA(Gln) + L-Glutamine + ATP + H2O (R03905, EC 6.3.5.7). Catalysed by aspartyl-tRNA(Asn)/glutamyl-tRNA(Gln) amidotransferase subunit A: gatA; aspartyl-tRNA(Asn)/glutamyl-tRNA(Gln) amidotransferase subunit B: gatB; aspartyl-tRNA(Asn)/glutamyl-tRNA(Gln) amidotransferase subunit C: gatC.
Glycine => Glycyl-tRNA(Gly). ATP + Glycine + tRNA(Gly) <=> AMP + Diphosphate + Glycyl-tRNA(Gly) (R03654, EC 6.1.1.14). Catalysed by glycyl-tRNA synthetase alpha chain: glyQ (ANA_C11539); glycyl-tRNA synthetase beta chain: glyS (ANA_C12510).
L-Histidine => L-Histidyl-tRNA(His). ATP + L-Histidine + tRNA(His) <=> AMP + Diphosphate + L-Histidyl-tRNA(His) (R03655, EC 6.1.1.21). Catalysed by histidyl-tRNA synthetase: ANA_C11750.
L-Isoleucine => L-Isoleucyl-tRNA(Ile). ATP + L-Isoleucine + tRNA(Ile) <=> AMP + Diphosphate + L-Isoleucyl-tRNA(Ile) (R03656, EC 6.1.1.5). Catalysed by isoleucyl-tRNA synthetase: ileS (ANA_C11959).
L-Leucine => L-Leucyl-tRNA. ATP + L-Leucine + tRNA(Leu) <=> AMP + Diphosphate + L-Leucyl-tRNA (R03657, EC 6.1.1.4). Catalysed by leucyl-tRNA synthetase: ANA_C12101.
L-Lysine => L-Lysyl-tRNA. ATP + L-Lysine + tRNA(Lys) <=> AMP + Diphosphate + L-Lysyl-tRNA (R03658, EC 6.1.1.6). Catalysed by lysyl-tRNA synthetase, class I: lysS (ANA_C11174).
L-Methionine => L-Methionyl-tRNA. ATP + L-Methionine + tRNA(Met) <=> AMP + Diphosphate + L-Methionyl-tRNA (R03659, EC 6.1.1.10). Catalysed by methionyl-tRNA synthetase: metG (ANA_C11118).
L-Methionyl-tRNA + 10-Formyltetrahydrofolate <=> Tetrahydrofolate + N-Formylmethionyl-tRNA (R03940, EC 2.1.2.9). Catalysed by methionyl-tRNA formyltransferase: fmt (ANA_C10456).
L-Phenylalanine => L-Phenylalanyl-tRNA(Phe). ATP + L-Phenylalanine + tRNA(Phe) <=> AMP + Diphosphate + L-Phenylalanyl-tRNA(Phe) (R03660, EC 6.1.1.20). Catalysed by phenylalanyl-tRNA synthetase alpha chain: pheS (ANA_C10052); phenylalanyl-tRNA synthetase beta chain: pheT (ANA_C12022).
L-Proline => L-Prolyl-tRNA(Pro). ATP + L-Proline + tRNA(Pro) <=> AMP + Diphosphate + L-Prolyl-tRNA(Pro) (R03661, EC 6.1.1.15). Catalysed by prolyl-tRNA synthetase: proS (ANA_C10891).
L-Serine => L-Seryl-tRNA(Ser). ATP + L-Serine + tRNA(Ser) <=> AMP + Diphosphate + L-Seryl-tRNA(Ser) (R03662, EC 6.1.1.11). Catalysed by seryl-tRNA synthetase: serS (ANA_C12249).
L-Threonine => L-Threonyl-tRNA(Thr). ATP + L-Threonine + tRNA(Thr) <=> AMP + Diphosphate + L-Threonyl-tRNA(Thr) (R03663, EC 6.1.1.3). Catalysed by threonyl-tRNA synthetase: thrS (ANA_C10207).
L-Tryptophan => L-Tryptophanyl-tRNA(Trp). ATP + L-Tryptophan + tRNA(Trp) <=> AMP + Diphosphate + L-Tryptophanyl-tRNA(Trp) (R03664, EC 6.1.1.2). Catalysed by tryptophanyl-tRNA synthetase: trpS (ANA_C11737).
L-Valine => L-Valyl-tRNA(Val). ATP + L-Valine + tRNA(Val) <=> AMP + Diphosphate + L-Valyl-tRNA(Val) (R03665, EC 6.1.1.9). Catalysed by valyl-tRNA synthetase: valS (ANA_C13304).
L-Aspartate => L-Aspartyl-tRNA(Asp). tRNA(Asp) + L-Aspartate + ATP <=> L-Aspartyl-tRNA(Asp) + Diphosphate + AMP (R05577, EC 6.1.1.12). Catalysed by aspartyl-tRNA synthetase: aspS (ANA_C12116).
L-Glutamate => L-Glutamyl-tRNA(Glu). tRNA(Glu) + L-Glutamate + ATP <=> L-Glutamyl-tRNA(Glu) + Diphosphate + AMP (R05578, EC 6.1.1.17). Catalysed by glutamyl-tRNA synthetase: gltX (ANA_C10472).
L-Serine => L-Seryl-tRNA(Sec). ATP + L-Serine + tRNA(Sec) <=> AMP + Diphosphate + L-Seryl-tRNA(Sec) (R08218, EC 6.1.1.11). Catalysed by seryl-tRNA synthetase: serS.
